One subsystem of BiGGr 562_13772, a genome-scale metabolic model of Escherichia coli (genome 562.13772): 39 reactions and 11 genes.
The model file names no subsystems; reactions are grouped by the subsystem or pathway that their identifiers have in BiGG, VMH, KEGG or MetaCyc, so a group may be only a fragment of its pathway.

reaction | equation | compartment | EC | gene rule | PMID
Glycerophosphodiester phosphodiesterase (Glycerophosphocholine) | choline alfoscerate + H2O → choline + sn-glycerol 3-phosphate(2-) + hydron | cytosol | 3.1.4.2, 3.1.4.46 | CBFPGKDP_03570 | -
CDP-diacylglycerol synthetase (n-C16:0) | CTP(4-) + hydron + 1,2-dihexadecanoyl-sn-glycerol-3-phosphate(2-) → CDP-dipalmitoyl-sn-glycerol(2-) + diphosphate(3-) | cytosol | 2.7.7.41 | CBFPGKDP_04800 | -
CDP-Diacylglycerol pyrophostatase (n-C16:0) | CDP-dipalmitoyl-sn-glycerol(2-) + H2O → cytidine 5'-monophosphate(2-) + 2 hydron + 1,2-dihexadecanoyl-sn-glycerol-3-phosphate(2-) | cytosol | 3.6.1.26 | CBFPGKDP_04133 | -
aldose reductase (acetol) | hydroxyacetone + hydron + NADH(2-) → (R)-propane-1,2-diol + NAD(1-) | cytosol | - | CBFPGKDP_04164 | -
Phosphatidate phosphatase (n-C16:0) | H2O + 1,2-dihexadecanoyl-sn-glycerol-3-phosphate(2-) → 1,2-dipalmitoyl-sn-glycerol + phosphate | cytosol | 3.1.3.4 | CBFPGKDP_01193 | -
diacylglycerol kinase (n-C16:0) | 1,2-dipalmitoyl-sn-glycerol + ATP(4-) → ADP(3-) + hydron + 1,2-dihexadecanoyl-sn-glycerol-3-phosphate(2-) | cytosol | 2.7.1.107 | CBFPGKDP_04269 | -
Glycerophosphodiester phosphodiesterase (Glycerophosphoinositol) | 1-(sn-glycero-3-O-phosphonato)-1D-myo-inositol + H2O → sn-glycerol 3-phosphate(2-) + hydron + myo-inositol | cytosol | 3.1.4.44 | CBFPGKDP_03570 | -
Glycerophosphodiester phosphodiesterase (Glycerophosphocholine) | choline alfoscerate + H2O → choline + sn-glycerol 3-phosphate(2-) + hydron | periplasm | 3.1.4.2, 3.1.4.46 | CBFPGKDP_02195 | -
Glycerophosphodiester phosphodiesterase (Glycerophosphoinositol) | 1-(sn-glycero-3-O-phosphonato)-1D-myo-inositol + H2O → sn-glycerol 3-phosphate(2-) + hydron + myo-inositol | periplasm | 3.1.4.44 | CBFPGKDP_02195 | -
Glycerophosphodiester phosphodiesterase (Glycerophosphoserine) | sn-glycero-3-phosphoserine(1-) + H2O → sn-glycerol 3-phosphate(2-) + hydron + L-serine | periplasm | 3.1.4.46 | CBFPGKDP_02195 | -
Glycerophosphodiester phosphodiesterase (Glycerophosphoglycerol) | sn-glycero-3-phosphoglycerol(1-) + H2O → sn-glycerol 3-phosphate(2-) + glycerol + hydron | cytosol | 3.1.4.46 | CBFPGKDP_03570 | -
Lysophospholipase L2 (2-acylglycerophosphoethanolamine, n-C14:0) | PE(0:0/14:0) + H2O → glycerophosphatidylethanolamine + hydron + tetradecanoate | cytosol | - | CBFPGKDP_04034 | -
Glycerophosphodiester phosphodiesterase (Glycerophosphoethanolamine) | glycerophosphatidylethanolamine + H2O → ethanolaminium(1+) + sn-glycerol 3-phosphate(2-) + hydron | cytosol | 3.1.4.2, 3.1.4.46 | CBFPGKDP_03570 | -
Phospholipase A1 (phosphatidylethanolamine, n-C16:0) (periplasm) | H2O + 1,2-dihexadecanoyl-sn-glycero-3-phosphoethanolamine zwitterion → 2-hexadecanoyl-sn-glycero-3-phosphoethanolamine zwitterion + hydron + hexadecanoate | periplasm | 3.1.1.32 | CBFPGKDP_04030 | -
Lysophospholipase L2 (2-acylglycerophosphoethanolamine, n-C18:0) | 2-octadecanoyl-sn-glycero-3-phosphoethanolamine + H2O → glycerophosphatidylethanolamine + hydron + octadecanoate | cytosol | 3.1.1.5 | CBFPGKDP_04034 | -
2-acyl-glycerophospho-ethanolamine acyltransferase (n-C18:0) | 2-octadecanoyl-sn-glycero-3-phosphoethanolamine + ATP(4-) + octadecanoate → adenosine 5'-monophosphate(2-) + 1,2-distearoylphosphatidylethanolamine zwitterion + diphosphate(3-) | cytosol | 2.3.1.40 | CBFPGKDP_02797 | -
Phospholipase A1 (phosphatidylethanolamine, n-C18:0) (periplasm) | H2O + 1,2-distearoylphosphatidylethanolamine zwitterion → 2-octadecanoyl-sn-glycero-3-phosphoethanolamine + hydron + octadecanoate | periplasm | 3.1.1.32 | CBFPGKDP_04030 | -
Phosphatidate phosphatase (periplasmic, n-C14:0) | H2O + 1,2-dimyrsitoylphosphatidate(2-) → 1,2 ditetradecanoylglycerol + phosphate | periplasm | - | CBFPGKDP_01193 | -
Phosphatidate phosphatase (periplasmic, n-C16:0) | H2O + 1,2-dihexadecanoyl-sn-glycerol-3-phosphate(2-) → 1,2-dipalmitoyl-sn-glycerol + phosphate | periplasm | 3.1.3.4 | CBFPGKDP_01193 | -
Glycerophosphodiester phosphodiesterase (Glycerophosphoserine) | sn-glycero-3-phosphoserine(1-) + H2O → sn-glycerol 3-phosphate(2-) + hydron + L-serine | cytosol | 3.1.4.46 | CBFPGKDP_03570 | -
Lysophospholipase L1 (2-acylglycerophosphoglycerol, n-C18:0) (periplasm) | 1-octadecanoyl-sn-glycero-3-phospho-(1'-sn-glycerol)(1-) + H2O → sn-glycero-3-phosphoglycerol(1-) + hydron + octadecanoate | periplasm | - | CBFPGKDP_00319 | -
Glycerophosphodiester phosphodiesterase (Glycerophosphoglycerol) | sn-glycero-3-phosphoglycerol(1-) + H2O → sn-glycerol 3-phosphate(2-) + glycerol + hydron | periplasm | 3.1.4.46 | CBFPGKDP_02195 | -
Lysophospholipase L1 (2-acylglycerophosphoglycerol, n-C16:0) (periplasm) | 1-hexadecanoyl-sn-glycero-3-phospho-(1'-sn-glycerol)(1-) + H2O → sn-glycero-3-phosphoglycerol(1-) + hydron + hexadecanoate | periplasm | - | CBFPGKDP_00319 | -
Phospholipase A2 (phosphatidylethanolamine, n-C16:0) (periplasm) | H2O + 1,2-dihexadecanoyl-sn-glycero-3-phosphoethanolamine zwitterion → 1-hexadecanoyl-sn-glycero-3-phosphoethanolamine zwitterion + hydron + hexadecanoate | periplasm | - | CBFPGKDP_04030 | -
Lysophospholipase L1 (2-acylglycerophosphoethanolamine, n-C16:0) (periplasm) | 1-hexadecanoyl-sn-glycero-3-phosphoethanolamine zwitterion + H2O → glycerophosphatidylethanolamine + hydron + hexadecanoate | periplasm | - | CBFPGKDP_00319 | -
Glycerophosphodiester phosphodiesterase (Glycerophosphoethanolamine) | glycerophosphatidylethanolamine + H2O → ethanolaminium(1+) + sn-glycerol 3-phosphate(2-) + hydron | periplasm | 3.1.4.2, 3.1.4.46 | CBFPGKDP_02195 | -
Lysophospholipase L1 (2-acylglycerophosphotidate, n-C18:0) (periplasm) | 1-stearoyl-sn-glycero-3-phosphate(2-) + H2O → sn-glycerol 3-phosphate(2-) + hydron + octadecanoate | periplasm | 3.1.1.5 | CBFPGKDP_00319 | -
Lysophospholipase L1 (2-acylglycerophosphoethanolamine, n-C14:0) (periplasm) | 1-myristoyl-sn-glycero-3-phosphoethanolamine zwitterion + H2O → glycerophosphatidylethanolamine + hydron + tetradecanoate | periplasm | - | CBFPGKDP_00319 | -
Lysophospholipase L1 (2-acylglycerophosphoglycerol, n-C14:0) (periplasm) | 1-tetradecanoyl-sn-glycero-3-phospho-(1'-sn-glycerol)(1-) + H2O → sn-glycero-3-phosphoglycerol(1-) + hydron + tetradecanoate | periplasm | - | CBFPGKDP_00319 | -
Lysophospholipase L2 (2-acylglycerophosphoethanolamine, n-C16:0) | 2-hexadecanoyl-sn-glycero-3-phosphoethanolamine zwitterion + H2O → glycerophosphatidylethanolamine + hydron + hexadecanoate | cytosol | 3.1.1.5 | CBFPGKDP_04034 | -
2-acyl-glycerophospho-ethanolamine acyltransferase (n-C16:0) | 2-hexadecanoyl-sn-glycero-3-phosphoethanolamine zwitterion + ATP(4-) + hexadecanoate → adenosine 5'-monophosphate(2-) + 1,2-dihexadecanoyl-sn-glycero-3-phosphoethanolamine zwitterion + diphosphate(3-) | cytosol | 2.3.1.40 | CBFPGKDP_02797 | -
Phospholipase A2 (phosphatidate, n-C16:0) (periplasm) | H2O + 1,2-dihexadecanoyl-sn-glycerol-3-phosphate(2-) → 1-palmitoyl-sn-glycerol 3-phosphate(2-) + hydron + hexadecanoate | periplasm | 3.1.1.4 | CBFPGKDP_04030 | -
Lysophospholipase L1 (2-acylglycerophosphotidate, n-C16:0) (periplasm) | 1-palmitoyl-sn-glycerol 3-phosphate(2-) + H2O → sn-glycerol 3-phosphate(2-) + hydron + hexadecanoate | periplasm | 3.1.1.5 | CBFPGKDP_00319 | -
Lysophospholipase L1 (2-acylglycerophosphotidate, n-C12:0) (periplasm) | 1-lauroyl-sn-glycerol 3-phosphate(2-) + H2O → dodecanoate + sn-glycerol 3-phosphate(2-) + hydron | periplasm | 3.1.1.5 | CBFPGKDP_00319 | -
Lysophospholipase L1 (2-acylglycerophosphoethanolamine, n-C12:0) (periplasm) | PE(12:0/0:0) + H2O → dodecanoate + glycerophosphatidylethanolamine + hydron | periplasm | - | CBFPGKDP_00319 | -
Phospholipase A2 (phosphatidylethanolamine, n-C18:0) (periplasm) | H2O + 1,2-distearoylphosphatidylethanolamine zwitterion → 1-stearoyl-sn-glycero-3-phosphoethanolamine + hydron + octadecanoate | periplasm | - | CBFPGKDP_04030 | -
Lysophospholipase L1 (2-acylglycerophosphoethanolamine, n-C18:0) (periplasm) | 1-stearoyl-sn-glycero-3-phosphoethanolamine + H2O → glycerophosphatidylethanolamine + hydron + octadecanoate | periplasm | - | CBFPGKDP_00319 | -
diacylglycerol kinase (n-C14:0) | 1,2 ditetradecanoylglycerol + ATP(4-) → ADP(3-) + hydron + 1,2-dimyrsitoylphosphatidate(2-) | cytosol | - | CBFPGKDP_04269 | -
Phosphatidate phosphatase (n-C14:0) | H2O + 1,2-dimyrsitoylphosphatidate(2-) → 1,2 ditetradecanoylglycerol + phosphate | cytosol | - | CBFPGKDP_01193 | -

Genes: CBFPGKDP_03570, CBFPGKDP_02195, CBFPGKDP_04034, CBFPGKDP_04030, CBFPGKDP_02797, CBFPGKDP_04800, CBFPGKDP_01193, CBFPGKDP_04133, CBFPGKDP_04164, CBFPGKDP_00319, CBFPGKDP_04269

Subsystem: Glycerophospholipid metabolism